Model Exported from COBRA Toolbox (emilpaulitz/PCM): MetaCyc:UMP biosynthesis I
Organism: an organism or community that the file does not name
4 reactions and 6 genes.

- H2O, water + 2 Adenosine 5-triphosphate + Glutamine + Bicarbonate -> 2 Adenosine 5-diphosphate + Orthophosphate + Glutamate + 2 H+, proton + Carbamoyl phosphate in the chloroplast. CBP synthase (EC 6.3.5.5), encoded by lcl_NC_052617.1_prot_XP_010064076.2_5018 and At3g27740.
- Diphosphate, Pyrophosphate + Orotidine 5'-phosphate <-> 2 H+, proton + 5-Phosphoribosyl 1-pyrophosphate + Orotate in the chloroplast. orotidine-5'-phosphate:diphosphate phospho-alpha-D-ribosyl-transferase (EC 2.4.2.10), encoded by Potri.003G198500 or Potri.001G026300. Evidence and GPR from Uniprot or BRENDA
- Aspartate + Carbamoyl phosphate -> Orthophosphate + H+, proton + N-Carbamoyl-L-aspartate in the chloroplast. carbamoyl-phosphate:L-aspartate carbamoyltransferase (EC 2.1.3.2), encoded by LOC104450257 or lcl_NC_052617.1_prot_XP_039170686.1_3802.
- Orotidine 5'-phosphate -> CO2, carbon dioxide + 2 H+, proton + Uridine 5-phosphate in the chloroplast. orotidine-5'-phosphate carboxy-lyase (UMP-forming) (EC 4.1.1.23), encoded by Potri.003G198500 or Potri.001G026300. Evidence and GPR from Uniprot or BRENDA